Organism: Homo sapiens

## Associated metabolites
TG(22:1(13Z)/15:0/18:2(9Z,12Z)) (PMID 12235169); TG(22:1(13Z)/15:0/18:3(6Z,9Z,12Z)) (PMID 12235169); TG(22:1(13Z)/15:0/20:2n6) (PMID 12235169); TG(22:1(13Z)/15:0/20:3n6) (PMID 12235169); TG(22:1(13Z)/15:0/20:4(5Z,8Z,11Z,14Z)) (PMID 12235169); TG(22:1(13Z)/15:0/22:2(13Z,16Z)) (PMID 12235169); TG(22:1(13Z)/15:0/22:4(7Z,10Z,13Z,16Z)) (PMID 12235169); TG(22:1(13Z)/15:0/22:5(4Z,7Z,10Z,13Z,16Z)) (PMID 12235169); TG(22:1(13Z)/15:0/18:3(9Z,12Z,15Z)) (PMID 12235169); TG(22:1(13Z)/15:0/18:4(6Z,9Z,12Z,15Z)) (PMID 12235169); TG(22:1(13Z)/15:0/20:4(8Z,11Z,14Z,17Z)) (PMID 12235169); TG(22:1(13Z)/15:0/20:5(5Z,8Z,11Z,14Z,17Z)) (PMID 12235169); TG(22:1(13Z)/15:0/22:5(7Z,10Z,13Z,16Z,19Z)) (PMID 12235169); TG(22:1(13Z)/15:0/22:6(4Z,7Z,10Z,13Z,16Z,19Z)) (PMID 12235169); TG(22:1(13Z)/15:0/O-18:0) (PMID 12235169); TG(22:1(13Z)/16:0/22:1(13Z)) (PMID 12235169); TG(22:1(13Z)/16:0/24:1(15Z)) (PMID 12235169); TG(22:1(13Z)/16:0/18:2(9Z,12Z)) (PMID 12235169); TG(22:1(13Z)/16:0/18:3(6Z,9Z,12Z)) (PMID 12235169); TG(22:1(13Z)/16:0/20:2n6) (PMID 12235169); TG(22:1(13Z)/16:0/20:3n6) (PMID 12235169); TG(22:1(13Z)/16:0/20:4(5Z,8Z,11Z,14Z)) (PMID 12235169); TG(22:1(13Z)/16:0/22:2(13Z,16Z)) (PMID 12235169); TG(22:1(13Z)/16:0/22:4(7Z,10Z,13Z,16Z)) (PMID 12235169); TG(22:1(13Z)/16:0/22:5(4Z,7Z,10Z,13Z,16Z)) (PMID 12235169); TG(22:1(13Z)/16:0/18:3(9Z,12Z,15Z)) (PMID 12235169); TG(22:1(13Z)/16:0/18:4(6Z,9Z,12Z,15Z)) (PMID 12235169); TG(22:1(13Z)/16:0/20:4(8Z,11Z,14Z,17Z)) (PMID 12235169); TG(22:1(13Z)/16:0/20:5(5Z,8Z,11Z,14Z,17Z)) (PMID 12235169); TG(22:1(13Z)/16:0/22:5(7Z,10Z,13Z,16Z,19Z)) (PMID 12235169); TG(22:1(13Z)/16:0/22:6(4Z,7Z,10Z,13Z,16Z,19Z)) (PMID 12235169); TG(22:1(13Z)/16:0/O-18:0) (PMID 12235169); TG(22:1(13Z)/18:0/22:1(13Z)) (PMID 12235169); TG(22:1(13Z)/18:0/24:1(15Z)) (PMID 12235169); TG(22:1(13Z)/18:0/18:2(9Z,12Z)) (PMID 12235169); TG(22:1(13Z)/18:0/18:3(6Z,9Z,12Z)) (PMID 12235169); TG(22:1(13Z)/18:0/20:2n6) (PMID 12235169); TG(22:1(13Z)/18:0/20:3n6) (PMID 12235169); TG(22:1(13Z)/18:0/20:4(5Z,8Z,11Z,14Z)) (PMID 12235169); TG(22:1(13Z)/18:0/22:2(13Z,16Z)) (PMID 12235169); TG(22:1(13Z)/18:0/22:4(7Z,10Z,13Z,16Z)) (PMID 12235169); TG(22:1(13Z)/18:0/22:5(4Z,7Z,10Z,13Z,16Z)) (PMID 12235169); TG(22:1(13Z)/18:0/18:3(9Z,12Z,15Z)) (PMID 12235169); TG(22:1(13Z)/18:0/18:4(6Z,9Z,12Z,15Z)) (PMID 12235169); TG(22:1(13Z)/18:0/20:4(8Z,11Z,14Z,17Z)) (PMID 12235169); TG(22:1(13Z)/18:0/20:5(5Z,8Z,11Z,14Z,17Z)) (PMID 12235169); TG(22:1(13Z)/18:0/22:5(7Z,10Z,13Z,16Z,19Z)) (PMID 12235169); TG(22:1(13Z)/18:0/22:6(4Z,7Z,10Z,13Z,16Z,19Z)) (PMID 12235169); TG(22:1(13Z)/18:0/O-18:0) (PMID 12235169); TG(22:1(13Z)/20:0/22:1(13Z)) (PMID 12235169); TG(22:1(13Z)/20:0/24:1(15Z)) (PMID 12235169); TG(22:1(13Z)/20:0/18:2(9Z,12Z)) (PMID 12235169); TG(22:1(13Z)/20:0/18:3(6Z,9Z,12Z)) (PMID 12235169); TG(22:1(13Z)/20:0/20:2n6) (PMID 12235169); TG(22:1(13Z)/20:0/20:3n6) (PMID 12235169); TG(22:1(13Z)/20:0/20:4(5Z,8Z,11Z,14Z)) (PMID 12235169); TG(22:1(13Z)/20:0/22:2(13Z,16Z)) (PMID 12235169); TG(22:1(13Z)/20:0/22:4(7Z,10Z,13Z,16Z)) (PMID 12235169); TG(22:1(13Z)/20:0/22:5(4Z,7Z,10Z,13Z,16Z)) (PMID 12235169); TG(22:1(13Z)/20:0/18:3(9Z,12Z,15Z)) (PMID 12235169); TG(22:1(13Z)/20:0/18:4(6Z,9Z,12Z,15Z)) (PMID 12235169); TG(22:1(13Z)/20:0/20:4(8Z,11Z,14Z,17Z)) (PMID 12235169); TG(22:1(13Z)/20:0/20:5(5Z,8Z,11Z,14Z,17Z)) (PMID 12235169); TG(22:1(13Z)/20:0/22:5(7Z,10Z,13Z,16Z,19Z)) (PMID 12235169); TG(22:1(13Z)/20:0/22:6(4Z,7Z,10Z,13Z,16Z,19Z)) (PMID 12235169); TG(22:1(13Z)/20:0/O-18:0) (PMID 12235169); TG(22:1(13Z)/22:0/22:1(13Z)) (PMID 12235169); TG(22:1(13Z)/22:0/24:1(15Z)) (PMID 12235169); TG(22:1(13Z)/22:0/18:2(9Z,12Z)) (PMID 12235169); TG(22:1(13Z)/22:0/18:3(6Z,9Z,12Z)) (PMID 12235169); TG(22:1(13Z)/22:0/20:2n6) (PMID 12235169); TG(22:1(13Z)/22:0/20:3n6) (PMID 12235169); TG(22:1(13Z)/22:0/20:4(5Z,8Z,11Z,14Z)) (PMID 12235169); TG(22:1(13Z)/22:0/22:2(13Z,16Z)) (PMID 12235169); TG(22:1(13Z)/22:0/22:4(7Z,10Z,13Z,16Z)) (PMID 12235169); TG(22:1(13Z)/22:0/22:5(4Z,7Z,10Z,13Z,16Z)) (PMID 12235169); TG(22:1(13Z)/22:0/18:3(9Z,12Z,15Z)) (PMID 12235169); TG(22:1(13Z)/22:0/18:4(6Z,9Z,12Z,15Z)) (PMID 12235169); TG(22:1(13Z)/22:0/20:4(8Z,11Z,14Z,17Z)) (PMID 12235169); TG(22:1(13Z)/22:0/20:5(5Z,8Z,11Z,14Z,17Z)) (PMID 12235169); TG(22:1(13Z)/22:0/22:5(7Z,10Z,13Z,16Z,19Z)) (PMID 12235169); TG(22:1(13Z)/22:0/22:6(4Z,7Z,10Z,13Z,16Z,19Z)) (PMID 12235169); TG(22:1(13Z)/22:0/O-18:0) (PMID 12235169); TG(22:1(13Z)/24:0/22:1(13Z)) (PMID 12235169); TG(22:1(13Z)/24:0/24:1(15Z)) (PMID 12235169); TG(22:1(13Z)/24:0/18:2(9Z,12Z)) (PMID 12235169); TG(22:1(13Z)/24:0/18:3(6Z,9Z,12Z)) (PMID 12235169); TG(22:1(13Z)/24:0/20:2n6) (PMID 12235169); TG(22:1(13Z)/24:0/20:3n6) (PMID 12235169); TG(22:1(13Z)/24:0/20:4(5Z,8Z,11Z,14Z)) (PMID 12235169); TG(22:1(13Z)/24:0/22:2(13Z,16Z)) (PMID 12235169); TG(22:1(13Z)/24:0/22:4(7Z,10Z,13Z,16Z)) (PMID 12235169); TG(22:1(13Z)/24:0/22:5(4Z,7Z,10Z,13Z,16Z)) (PMID 12235169); TG(22:1(13Z)/24:0/18:3(9Z,12Z,15Z)) (PMID 12235169); TG(22:1(13Z)/24:0/18:4(6Z,9Z,12Z,15Z)) (PMID 12235169); TG(22:1(13Z)/24:0/20:4(8Z,11Z,14Z,17Z)) (PMID 12235169); TG(22:1(13Z)/24:0/20:5(5Z,8Z,11Z,14Z,17Z)) (PMID 12235169); TG(22:1(13Z)/24:0/22:5(7Z,10Z,13Z,16Z,19Z)) (PMID 12235169); TG(22:1(13Z)/24:0/22:6(4Z,7Z,10Z,13Z,16Z,19Z)) (PMID 12235169); TG(22:1(13Z)/24:0/O-18:0) (PMID 12235169); TG(22:1(13Z)/14:1(9Z)/22:1(13Z)) (PMID 12235169); TG(22:1(13Z)/14:1(9Z)/24:1(15Z)) (PMID 12235169); TG(22:1(13Z)/14:1(9Z)/18:2(9Z,12Z)) (PMID 12235169); TG(22:1(13Z)/14:1(9Z)/18:3(6Z,9Z,12Z)) (PMID 12235169); TG(22:1(13Z)/14:1(9Z)/20:2n6) (PMID 12235169); TG(22:1(13Z)/14:1(9Z)/20:3n6) (PMID 12235169); TG(22:1(13Z)/14:1(9Z)/20:4(5Z,8Z,11Z,14Z)) (PMID 12235169); TG(22:1(13Z)/14:1(9Z)/22:2(13Z,16Z)) (PMID 12235169); TG(22:1(13Z)/14:1(9Z)/22:4(7Z,10Z,13Z,16Z)) (PMID 12235169); TG(22:1(13Z)/14:1(9Z)/22:5(4Z,7Z,10Z,13Z,16Z)) (PMID 12235169); TG(22:1(13Z)/14:1(9Z)/18:3(9Z,12Z,15Z)) (PMID 12235169); TG(22:1(13Z)/14:1(9Z)/18:4(6Z,9Z,12Z,15Z)) (PMID 12235169); TG(22:1(13Z)/14:1(9Z)/20:4(8Z,11Z,14Z,17Z)) (PMID 12235169); TG(22:1(13Z)/14:1(9Z)/20:5(5Z,8Z,11Z,14Z,17Z)) (PMID 12235169); TG(22:1(13Z)/14:1(9Z)/22:5(7Z,10Z,13Z,16Z,19Z)) (PMID 12235169); TG(22:1(13Z)/14:1(9Z)/22:6(4Z,7Z,10Z,13Z,16Z,19Z)) (PMID 12235169); TG(22:1(13Z)/14:1(9Z)/O-18:0) (PMID 12235169); TG(22:1(13Z)/16:1(9Z)/22:1(13Z)) (PMID 12235169); TG(22:1(13Z)/16:1(9Z)/24:1(15Z)) (PMID 12235169); TG(22:1(13Z)/16:1(9Z)/18:2(9Z,12Z)) (PMID 12235169); TG(22:1(13Z)/16:1(9Z)/18:3(6Z,9Z,12Z)) (PMID 12235169); TG(22:1(13Z)/16:1(9Z)/20:2n6) (PMID 12235169); TG(22:1(13Z)/16:1(9Z)/20:3n6) (PMID 12235169); TG(22:1(13Z)/16:1(9Z)/20:4(5Z,8Z,11Z,14Z)) (PMID 12235169); TG(22:1(13Z)/16:1(9Z)/22:2(13Z,16Z)) (PMID 12235169); TG(22:1(13Z)/16:1(9Z)/22:4(7Z,10Z,13Z,16Z)) (PMID 12235169); TG(22:1(13Z)/16:1(9Z)/22:5(4Z,7Z,10Z,13Z,16Z)) (PMID 12235169); TG(22:1(13Z)/16:1(9Z)/18:3(9Z,12Z,15Z)) (PMID 12235169); TG(22:1(13Z)/16:1(9Z)/18:4(6Z,9Z,12Z,15Z)) (PMID 12235169); TG(22:1(13Z)/16:1(9Z)/20:4(8Z,11Z,14Z,17Z)) (PMID 12235169); TG(22:1(13Z)/16:1(9Z)/20:5(5Z,8Z,11Z,14Z,17Z)) (PMID 12235169); TG(22:1(13Z)/16:1(9Z)/22:5(7Z,10Z,13Z,16Z,19Z)) (PMID 12235169); TG(22:1(13Z)/16:1(9Z)/22:6(4Z,7Z,10Z,13Z,16Z,19Z)) (PMID 12235169); TG(22:1(13Z)/16:1(9Z)/O-18:0) (PMID 12235169); TG(22:1(13Z)/18:1(11Z)/22:1(13Z)) (PMID 12235169); TG(22:1(13Z)/18:1(11Z)/24:1(15Z)) (PMID 12235169); TG(22:1(13Z)/18:1(11Z)/18:2(9Z,12Z)) (PMID 12235169); TG(22:1(13Z)/18:1(11Z)/18:3(6Z,9Z,12Z)) (PMID 12235169); TG(22:1(13Z)/18:1(11Z)/20:2n6) (PMID 12235169); TG(22:1(13Z)/18:1(11Z)/20:3n6) (PMID 12235169); TG(22:1(13Z)/18:1(11Z)/20:4(5Z,8Z,11Z,14Z)) (PMID 12235169); TG(22:1(13Z)/18:1(11Z)/22:2(13Z,16Z)) (PMID 12235169); TG(22:1(13Z)/18:1(11Z)/22:4(7Z,10Z,13Z,16Z)) (PMID 12235169); TG(22:1(13Z)/18:1(11Z)/22:5(4Z,7Z,10Z,13Z,16Z)) (PMID 12235169); TG(22:1(13Z)/18:1(11Z)/18:3(9Z,12Z,15Z)) (PMID 12235169); TG(22:1(13Z)/18:1(11Z)/18:4(6Z,9Z,12Z,15Z)) (PMID 12235169); TG(22:1(13Z)/18:1(11Z)/20:4(8Z,11Z,14Z,17Z)) (PMID 12235169); TG(22:1(13Z)/18:1(11Z)/20:5(5Z,8Z,11Z,14Z,17Z)) (PMID 12235169); TG(22:1(13Z)/18:1(11Z)/22:5(7Z,10Z,13Z,16Z,19Z)) (PMID 12235169); TG(22:1(13Z)/18:1(11Z)/22:6(4Z,7Z,10Z,13Z,16Z,19Z)) (PMID 12235169); TG(22:1(13Z)/18:1(11Z)/O-18:0) (PMID 12235169); TG(22:1(13Z)/18:1(9Z)/22:1(13Z)) (PMID 12235169); TG(22:1(13Z)/18:1(9Z)/24:1(15Z)) (PMID 12235169); TG(22:1(13Z)/18:1(9Z)/18:2(9Z,12Z)) (PMID 12235169); TG(22:1(13Z)/18:1(9Z)/18:3(6Z,9Z,12Z)) (PMID 12235169); TG(22:1(13Z)/18:1(9Z)/20:2n6) (PMID 12235169); TG(22:1(13Z)/18:1(9Z)/20:3n6) (PMID 12235169); TG(22:1(13Z)/18:1(9Z)/20:4(5Z,8Z,11Z,14Z)) (PMID 12235169); TG(22:1(13Z)/18:1(9Z)/22:2(13Z,16Z)) (PMID 12235169); TG(22:1(13Z)/18:1(9Z)/22:4(7Z,10Z,13Z,16Z)) (PMID 12235169); TG(22:1(13Z)/18:1(9Z)/22:5(4Z,7Z,10Z,13Z,16Z)) (PMID 12235169); TG(22:1(13Z)/18:1(9Z)/18:3(9Z,12Z,15Z)) (PMID 12235169); TG(22:1(13Z)/18:1(9Z)/18:4(6Z,9Z,12Z,15Z)) (PMID 12235169); TG(22:1(13Z)/18:1(9Z)/20:4(8Z,11Z,14Z,17Z)) (PMID 12235169); TG(22:1(13Z)/18:1(9Z)/20:5(5Z,8Z,11Z,14Z,17Z)) (PMID 12235169); TG(22:1(13Z)/18:1(9Z)/22:5(7Z,10Z,13Z,16Z,19Z)) (PMID 12235169); TG(22:1(13Z)/18:1(9Z)/22:6(4Z,7Z,10Z,13Z,16Z,19Z)) (PMID 12235169); TG(22:1(13Z)/18:1(9Z)/O-18:0) (PMID 12235169); TG(22:1(13Z)/20:1(11Z)/22:1(13Z)) (PMID 12235169); TG(22:1(13Z)/20:1(11Z)/24:1(15Z)) (PMID 12235169); TG(22:1(13Z)/20:1(11Z)/18:2(9Z,12Z)) (PMID 12235169); TG(22:1(13Z)/20:1(11Z)/18:3(6Z,9Z,12Z)) (PMID 12235169); TG(22:1(13Z)/20:1(11Z)/20:2n6) (PMID 12235169); TG(22:1(13Z)/20:1(11Z)/20:3n6) (PMID 12235169); TG(22:1(13Z)/20:1(11Z)/20:4(5Z,8Z,11Z,14Z)) (PMID 12235169); TG(22:1(13Z)/20:1(11Z)/22:2(13Z,16Z)) (PMID 12235169); TG(22:1(13Z)/20:1(11Z)/22:4(7Z,10Z,13Z,16Z)) (PMID 12235169); TG(22:1(13Z)/20:1(11Z)/22:5(4Z,7Z,10Z,13Z,16Z)) (PMID 12235169); TG(22:1(13Z)/20:1(11Z)/18:3(9Z,12Z,15Z)) (PMID 12235169); TG(22:1(13Z)/20:1(11Z)/18:4(6Z,9Z,12Z,15Z)) (PMID 12235169); TG(22:1(13Z)/20:1(11Z)/20:4(8Z,11Z,14Z,17Z)) (PMID 12235169); TG(22:1(13Z)/20:1(11Z)/20:5(5Z,8Z,11Z,14Z,17Z)) (PMID 12235169); TG(22:1(13Z)/20:1(11Z)/22:5(7Z,10Z,13Z,16Z,19Z)) (PMID 12235169); TG(22:1(13Z)/20:1(11Z)/22:6(4Z,7Z,10Z,13Z,16Z,19Z)) (PMID 12235169); TG(22:1(13Z)/20:1(11Z)/O-18:0) (PMID 12235169); TG(22:1(13Z)/20:3(5Z,8Z,11Z)/22:1(13Z)) (PMID 12235169); TG(22:1(13Z)/20:3(5Z,8Z,11Z)/24:1(15Z)) (PMID 12235169); TG(22:1(13Z)/20:3(5Z,8Z,11Z)/18:2(9Z,12Z)) (PMID 12235169); TG(22:1(13Z)/20:3(5Z,8Z,11Z)/18:3(6Z,9Z,12Z)) (PMID 12235169); TG(22:1(13Z)/20:3(5Z,8Z,11Z)/20:2n6) (PMID 12235169); TG(22:1(13Z)/20:3(5Z,8Z,11Z)/20:3n6) (PMID 12235169); TG(22:1(13Z)/20:3(5Z,8Z,11Z)/20:4(5Z,8Z,11Z,14Z)) (PMID 12235169); TG(22:1(13Z)/20:3(5Z,8Z,11Z)/22:2(13Z,16Z)) (PMID 12235169); TG(22:1(13Z)/20:3(5Z,8Z,11Z)/22:4(7Z,10Z,13Z,16Z)) (PMID 12235169); TG(22:1(13Z)/20:3(5Z,8Z,11Z)/22:5(4Z,7Z,10Z,13Z,16Z)) (PMID 12235169); TG(22:1(13Z)/20:3(5Z,8Z,11Z)/18:3(9Z,12Z,15Z)) (PMID 12235169); TG(22:1(13Z)/20:3(5Z,8Z,11Z)/18:4(6Z,9Z,12Z,15Z)) (PMID 12235169); TG(22:1(13Z)/20:3(5Z,8Z,11Z)/20:4(8Z,11Z,14Z,17Z)) (PMID 12235169); TG(22:1(13Z)/20:3(5Z,8Z,11Z)/20:5(5Z,8Z,11Z,14Z,17Z)) (PMID 12235169); TG(22:1(13Z)/20:3(5Z,8Z,11Z)/22:5(7Z,10Z,13Z,16Z,19Z)) (PMID 12235169); TG(22:1(13Z)/20:3(5Z,8Z,11Z)/22:6(4Z,7Z,10Z,13Z,16Z,19Z)) (PMID 12235169); TG(22:1(13Z)/20:3(5Z,8Z,11Z)/O-18:0) (PMID 12235169); Trierucin (PMID 12235169); TG(22:1(13Z)/22:1(13Z)/24:1(15Z)) (PMID 12235169); TG(22:1(13Z)/22:1(13Z)/18:2(9Z,12Z)) (PMID 12235169); TG(22:1(13Z)/22:1(13Z)/18:3(6Z,9Z,12Z)) (PMID 12235169); TG(22:1(13Z)/22:1(13Z)/20:2n6) (PMID 12235169); TG(22:1(13Z)/22:1(13Z)/20:3n6) (PMID 12235169); TG(22:1(13Z)/22:1(13Z)/20:4(5Z,8Z,11Z,14Z)) (PMID 12235169); TG(22:1(13Z)/22:1(13Z)/22:2(13Z,16Z)) (PMID 12235169); TG(22:1(13Z)/22:1(13Z)/22:4(7Z,10Z,13Z,16Z)) (PMID 12235169); TG(22:1(13Z)/22:1(13Z)/22:5(4Z,7Z,10Z,13Z,16Z)) (PMID 12235169); TG(22:1(13Z)/22:1(13Z)/18:3(9Z,12Z,15Z)) (PMID 12235169); TG(22:1(13Z)/22:1(13Z)/18:4(6Z,9Z,12Z,15Z)) (PMID 12235169); TG(22:1(13Z)/22:1(13Z)/20:4(8Z,11Z,14Z,17Z)) (PMID 12235169); TG(22:1(13Z)/22:1(13Z)/20:5(5Z,8Z,11Z,14Z,17Z)) (PMID 12235169); TG(22:1(13Z)/22:1(13Z)/22:5(7Z,10Z,13Z,16Z,19Z)) (PMID 12235169); TG(22:1(13Z)/22:1(13Z)/22:6(4Z,7Z,10Z,13Z,16Z,19Z)) (PMID 12235169); TG(22:1(13Z)/22:1(13Z)/O-18:0) (PMID 12235169); TG(22:1(13Z)/24:1(15Z)/22:1(13Z)) (PMID 12235169); TG(22:1(13Z)/24:1(15Z)/24:1(15Z)) (PMID 12235169); TG(22:1(13Z)/24:1(15Z)/18:2(9Z,12Z)) (PMID 12235169); TG(22:1(13Z)/24:1(15Z)/18:3(6Z,9Z,12Z)) (PMID 12235169); TG(22:1(13Z)/24:1(15Z)/20:2n6) (PMID 12235169); TG(22:1(13Z)/24:1(15Z)/20:3n6) (PMID 12235169); TG(22:1(13Z)/24:1(15Z)/20:4(5Z,8Z,11Z,14Z)) (PMID 12235169); TG(22:1(13Z)/24:1(15Z)/22:2(13Z,16Z)) (PMID 12235169); TG(22:1(13Z)/24:1(15Z)/22:4(7Z,10Z,13Z,16Z)) (PMID 12235169); TG(22:1(13Z)/24:1(15Z)/22:5(4Z,7Z,10Z,13Z,16Z)) (PMID 12235169); TG(22:1(13Z)/24:1(15Z)/18:3(9Z,12Z,15Z)) (PMID 12235169); TG(22:1(13Z)/24:1(15Z)/18:4(6Z,9Z,12Z,15Z)) (PMID 12235169); TG(22:1(13Z)/24:1(15Z)/20:4(8Z,11Z,14Z,17Z)) (PMID 12235169); TG(22:1(13Z)/24:1(15Z)/20:5(5Z,8Z,11Z,14Z,17Z)) (PMID 12235169); TG(22:1(13Z)/24:1(15Z)/22:5(7Z,10Z,13Z,16Z,19Z)) (PMID 12235169); TG(22:1(13Z)/24:1(15Z)/22:6(4Z,7Z,10Z,13Z,16Z,19Z)) (PMID 12235169); TG(22:1(13Z)/24:1(15Z)/O-18:0) (PMID 12235169); TG(22:1(13Z)/18:2(9Z,12Z)/22:1(13Z)) (PMID 12235169); TG(22:1(13Z)/18:2(9Z,12Z)/24:1(15Z)) (PMID 12235169); TG(22:1(13Z)/18:2(9Z,12Z)/18:2(9Z,12Z)) (PMID 12235169); TG(22:1(13Z)/18:2(9Z,12Z)/18:3(6Z,9Z,12Z)) (PMID 12235169); TG(22:1(13Z)/18:2(9Z,12Z)/20:2n6) (PMID 12235169); TG(22:1(13Z)/18:2(9Z,12Z)/20:3n6) (PMID 12235169); TG(22:1(13Z)/18:2(9Z,12Z)/20:4(5Z,8Z,11Z,14Z)) (PMID 12235169); TG(22:1(13Z)/18:2(9Z,12Z)/22:2(13Z,16Z)) (PMID 12235169); TG(22:1(13Z)/18:2(9Z,12Z)/22:4(7Z,10Z,13Z,16Z)) (PMID 12235169); TG(22:1(13Z)/18:2(9Z,12Z)/22:5(4Z,7Z,10Z,13Z,16Z)) (PMID 12235169); TG(22:1(13Z)/18:2(9Z,12Z)/18:3(9Z,12Z,15Z)) (PMID 12235169); TG(22:1(13Z)/18:2(9Z,12Z)/18:4(6Z,9Z,12Z,15Z)) (PMID 12235169); TG(22:1(13Z)/18:2(9Z,12Z)/20:4(8Z,11Z,14Z,17Z)) (PMID 12235169); TG(22:1(13Z)/18:2(9Z,12Z)/20:5(5Z,8Z,11Z,14Z,17Z)) (PMID 12235169); TG(22:1(13Z)/18:2(9Z,12Z)/22:5(7Z,10Z,13Z,16Z,19Z)) (PMID 12235169); TG(22:1(13Z)/18:2(9Z,12Z)/22:6(4Z,7Z,10Z,13Z,16Z,19Z)) (PMID 12235169); TG(22:1(13Z)/18:2(9Z,12Z)/O-18:0) (PMID 12235169); TG(22:1(13Z)/18:3(6Z,9Z,12Z)/22:1(13Z)) (PMID 12235169); TG(22:1(13Z)/18:3(6Z,9Z,12Z)/24:1(15Z)) (PMID 12235169); TG(22:1(13Z)/18:3(6Z,9Z,12Z)/18:2(9Z,12Z)) (PMID 12235169); TG(22:1(13Z)/18:3(6Z,9Z,12Z)/18:3(6Z,9Z,12Z)) (PMID 12235169); TG(22:1(13Z)/18:3(6Z,9Z,12Z)/20:2n6) (PMID 12235169); TG(22:1(13Z)/18:3(6Z,9Z,12Z)/20:3n6) (PMID 12235169); TG(22:1(13Z)/18:3(6Z,9Z,12Z)/20:4(5Z,8Z,11Z,14Z)) (PMID 12235169); TG(22:1(13Z)/18:3(6Z,9Z,12Z)/22:2(13Z,16Z)) (PMID 12235169); TG(22:1(13Z)/18:3(6Z,9Z,12Z)/22:4(7Z,10Z,13Z,16Z)) (PMID 12235169); TG(22:1(13Z)/18:3(6Z,9Z,12Z)/22:5(4Z,7Z,10Z,13Z,16Z)) (PMID 12235169); TG(22:1(13Z)/18:3(6Z,9Z,12Z)/18:3(9Z,12Z,15Z)) (PMID 12235169); TG(22:1(13Z)/18:3(6Z,9Z,12Z)/18:4(6Z,9Z,12Z,15Z)) (PMID 12235169); TG(22:1(13Z)/18:3(6Z,9Z,12Z)/20:4(8Z,11Z,14Z,17Z)) (PMID 12235169); TG(22:1(13Z)/18:3(6Z,9Z,12Z)/20:5(5Z,8Z,11Z,14Z,17Z)) (PMID 12235169); TG(22:1(13Z)/18:3(6Z,9Z,12Z)/22:5(7Z,10Z,13Z,16Z,19Z)) (PMID 12235169); TG(22:1(13Z)/18:3(6Z,9Z,12Z)/22:6(4Z,7Z,10Z,13Z,16Z,19Z)) (PMID 12235169); TG(22:1(13Z)/18:3(6Z,9Z,12Z)/O-18:0) (PMID 12235169); TG(22:1(13Z)/20:2n6/22:1(13Z)) (PMID 12235169); TG(22:1(13Z)/20:2n6/24:1(15Z)) (PMID 12235169); TG(22:1(13Z)/20:2n6/18:2(9Z,12Z)) (PMID 12235169); TG(22:1(13Z)/20:2n6/18:3(6Z,9Z,12Z)) (PMID 12235169); TG(22:1(13Z)/20:2n6/20:2n6) (PMID 12235169); TG(22:1(13Z)/20:2n6/20:3n6) (PMID 12235169); TG(22:1(13Z)/20:2n6/20:4(5Z,8Z,11Z,14Z)) (PMID 12235169); TG(22:1(13Z)/20:2n6/22:2(13Z,16Z)) (PMID 12235169); TG(22:1(13Z)/20:2n6/22:4(7Z,10Z,13Z,16Z)) (PMID 12235169); TG(22:1(13Z)/20:2n6/22:5(4Z,7Z,10Z,13Z,16Z)) (PMID 12235169); TG(22:1(13Z)/20:2n6/18:3(9Z,12Z,15Z)) (PMID 12235169); TG(22:1(13Z)/20:2n6/18:4(6Z,9Z,12Z,15Z)) (PMID 12235169); TG(22:1(13Z)/20:2n6/20:4(8Z,11Z,14Z,17Z)) (PMID 12235169); TG(22:1(13Z)/20:2n6/20:5(5Z,8Z,11Z,14Z,17Z)) (PMID 12235169); TG(22:1(13Z)/20:2n6/22:5(7Z,10Z,13Z,16Z,19Z)) (PMID 12235169); TG(22:1(13Z)/19:2n6/22:6(4Z,7Z,10Z,13Z,16Z,19Z)) (PMID 12235169); TG(22:1(13Z)/20:2n6/O-18:0) (PMID 12235169); TG(22:1(13Z)/20:3n6/22:1(13Z)) (PMID 12235169); TG(22:1(13Z)/20:3n6/24:1(15Z)) (PMID 12235169); TG(22:1(13Z)/20:3n6/18:2(9Z,12Z)) (PMID 12235169); TG(22:1(13Z)/20:3n6/18:3(6Z,9Z,12Z)) (PMID 12235169); TG(22:1(13Z)/20:3n6/20:2n6) (PMID 12235169); TG(22:1(13Z)/20:3n6/20:3n6) (PMID 12235169); TG(22:1(13Z)/20:3n6/20:4(5Z,8Z,11Z,14Z)) (PMID 12235169); TG(22:1(13Z)/20:3n6/22:2(13Z,16Z)) (PMID 12235169); TG(22:1(13Z)/20:3n6/22:4(7Z,10Z,13Z,16Z)) (PMID 12235169); TG(22:1(13Z)/20:3n6/22:5(4Z,7Z,10Z,13Z,16Z)) (PMID 12235169); TG(22:1(13Z)/20:3n6/18:3(9Z,12Z,15Z)) (PMID 12235169); TG(22:1(13Z)/20:3n6/18:4(6Z,9Z,12Z,15Z)) (PMID 12235169); TG(22:1(13Z)/20:3n6/20:4(8Z,11Z,14Z,17Z)) (PMID 12235169); TG(22:1(13Z)/20:3n6/20:5(5Z,8Z,11Z,14Z,17Z)) (PMID 12235169); TG(22:1(13Z)/20:3n6/22:5(7Z,10Z,13Z,16Z,19Z)) (PMID 12235169); TG(22:1(13Z)/20:3n6/22:6(4Z,7Z,10Z,13Z,16Z,19Z)) (PMID 12235169); TG(22:1(13Z)/20:3n6/O-18:0) (PMID 12235169); TG(22:1(13Z)/20:4(5Z,8Z,11Z,14Z)/22:1(13Z)) (PMID 12235169); TG(22:1(13Z)/20:4(5Z,8Z,11Z,14Z)/24:1(15Z)) (PMID 12235169); TG(22:1(13Z)/20:4(5Z,8Z,11Z,14Z)/18:2(9Z,12Z)) (PMID 12235169); TG(22:1(13Z)/20:4(5Z,8Z,11Z,14Z)/18:3(6Z,9Z,12Z)) (PMID 12235169); TG(22:1(13Z)/20:4(5Z,8Z,11Z,14Z)/20:2n6) (PMID 12235169); TG(22:1(13Z)/20:4(5Z,8Z,11Z,14Z)/20:3n6) (PMID 12235169); TG(22:1(13Z)/20:4(5Z,8Z,11Z,14Z)/20:4(5Z,8Z,11Z,14Z)) (PMID 12235169); TG(22:1(13Z)/20:4(5Z,8Z,11Z,14Z)/22:2(13Z,16Z)) (PMID 12235169); TG(22:1(13Z)/20:4(5Z,8Z,11Z,14Z)/22:4(7Z,10Z,13Z,16Z)) (PMID 12235169); TG(22:1(13Z)/20:4(5Z,8Z,11Z,14Z)/22:5(4Z,7Z,10Z,13Z,16Z)) (PMID 12235169); TG(22:1(13Z)/20:4(5Z,8Z,11Z,14Z)/18:3(9Z,12Z,15Z)) (PMID 12235169); TG(22:1(13Z)/20:4(5Z,8Z,11Z,14Z)/18:4(6Z,9Z,12Z,15Z)) (PMID 12235169); TG(22:1(13Z)/20:4(5Z,8Z,11Z,14Z)/20:4(8Z,11Z,14Z,17Z)) (PMID 12235169); TG(22:1(13Z)/20:4(5Z,8Z,11Z,14Z)/20:5(5Z,8Z,11Z,14Z,17Z)) (PMID 12235169); TG(22:1(13Z)/20:4(5Z,8Z,11Z,14Z)/22:5(7Z,10Z,13Z,16Z,19Z)) (PMID 12235169); TG(22:1(13Z)/20:4(5Z,8Z,11Z,14Z)/22:6(4Z,7Z,10Z,13Z,16Z,19Z)) (PMID 12235169); TG(22:1(13Z)/20:4(5Z,8Z,11Z,14Z)/O-18:0) (PMID 12235169); TG(22:1(13Z)/22:2(13Z,16Z)/22:1(13Z)) (PMID 12235169); TG(22:1(13Z)/22:2(13Z,16Z)/24:1(15Z)) (PMID 12235169); TG(22:1(13Z)/22:2(13Z,16Z)/18:2(9Z,12Z)) (PMID 12235169); TG(22:1(13Z)/22:2(13Z,16Z)/18:3(6Z,9Z,12Z)) (PMID 12235169); TG(22:1(13Z)/22:2(13Z,16Z)/20:2n6) (PMID 12235169); TG(22:1(13Z)/22:2(13Z,16Z)/20:3n6) (PMID 12235169); TG(22:1(13Z)/22:2(13Z,16Z)/20:4(5Z,8Z,11Z,14Z)) (PMID 12235169); TG(22:1(13Z)/22:2(13Z,16Z)/22:2(13Z,16Z)) (PMID 12235169); TG(22:1(13Z)/22:2(13Z,16Z)/22:4(7Z,10Z,13Z,16Z)) (PMID 12235169); TG(22:1(13Z)/22:2(13Z,16Z)/22:5(4Z,7Z,10Z,13Z,16Z)) (PMID 12235169); TG(22:1(13Z)/22:2(13Z,16Z)/18:3(9Z,12Z,15Z)) (PMID 12235169); TG(22:1(13Z)/22:2(13Z,16Z)/18:4(6Z,9Z,12Z,15Z)) (PMID 12235169); TG(22:1(13Z)/22:2(13Z,16Z)/20:4(8Z,11Z,14Z,17Z)) (PMID 12235169); TG(22:1(13Z)/22:2(13Z,16Z)/20:5(5Z,8Z,11Z,14Z,17Z)) (PMID 12235169); TG(22:1(13Z)/22:2(13Z,16Z)/22:5(7Z,10Z,13Z,16Z,19Z)) (PMID 12235169); TG(22:1(13Z)/22:2(13Z,16Z)/22:6(4Z,7Z,10Z,13Z,16Z,19Z)) (PMID 12235169); TG(22:1(13Z)/22:2(13Z,16Z)/O-18:0) (PMID 12235169); TG(22:1(13Z)/22:4(7Z,10Z,13Z,16Z)/22:1(13Z)) (PMID 12235169); TG(22:1(13Z)/22:4(7Z,10Z,13Z,16Z)/24:1(15Z)) (PMID 12235169); TG(22:1(13Z)/22:4(7Z,10Z,13Z,16Z)/18:2(9Z,12Z)) (PMID 12235169); TG(22:1(13Z)/22:4(7Z,10Z,13Z,16Z)/18:3(6Z,9Z,12Z)) (PMID 12235169); TG(22:1(13Z)/22:4(7Z,10Z,13Z,16Z)/20:2n6) (PMID 12235169); TG(22:1(13Z)/22:4(7Z,10Z,13Z,16Z)/20:3n6) (PMID 12235169); TG(22:1(13Z)/22:4(7Z,10Z,13Z,16Z)/20:4(5Z,8Z,11Z,14Z)) (PMID 12235169); TG(22:1(13Z)/22:4(7Z,10Z,13Z,16Z)/22:2(13Z,16Z)) (PMID 12235169); TG(22:1(13Z)/22:4(7Z,10Z,13Z,16Z)/22:4(7Z,10Z,13Z,16Z)) (PMID 12235169); TG(22:1(13Z)/22:4(7Z,10Z,13Z,16Z)/22:5(4Z,7Z,10Z,13Z,16Z)) (PMID 12235169); TG(22:1(13Z)/22:4(7Z,10Z,13Z,16Z)/18:3(9Z,12Z,15Z)) (PMID 12235169); TG(22:1(13Z)/22:4(7Z,10Z,13Z,16Z)/18:4(6Z,9Z,12Z,15Z)) (PMID 12235169); TG(22:1(13Z)/22:4(7Z,10Z,13Z,16Z)/20:4(8Z,11Z,14Z,17Z)) (PMID 12235169); TG(22:1(13Z)/22:4(7Z,10Z,13Z,16Z)/20:5(5Z,8Z,11Z,14Z,17Z)) (PMID 12235169); TG(22:1(13Z)/22:4(7Z,10Z,13Z,16Z)/22:5(7Z,10Z,13Z,16Z,19Z)) (PMID 12235169); TG(22:1(13Z)/22:4(7Z,10Z,13Z,16Z)/22:6(4Z,7Z,10Z,13Z,16Z,19Z)) (PMID 12235169); TG(22:1(13Z)/22:4(7Z,10Z,13Z,16Z)/O-18:0) (PMID 12235169); TG(22:1(13Z)/22:5(4Z,7Z,10Z,13Z,16Z)/22:1(13Z)) (PMID 12235169); TG(22:1(13Z)/22:5(4Z,7Z,10Z,13Z,16Z)/24:1(15Z)) (PMID 12235169); TG(22:1(13Z)/22:5(4Z,7Z,10Z,13Z,16Z)/18:2(9Z,12Z)) (PMID 12235169); TG(22:1(13Z)/22:5(4Z,7Z,10Z,13Z,16Z)/18:3(6Z,9Z,12Z)) (PMID 12235169); TG(22:1(13Z)/22:5(4Z,7Z,10Z,13Z,16Z)/20:2n6) (PMID 12235169)

Protein: Long-chain fatty acid transport protein 1 (gene SLC27A1, UniProt Q6PCB7, HMDBP03176, locus 19p13.11); also called FATP-1, Fatty acid transport protein 1, Solute carrier family 27 member 1 (part 24 of 38)